A KEGG organism pathway
Organism: Lactobacillus johnsonii FI9785 (Prokaryotes > Bacteria > Bacilli > Lactobacillus)
Genes are placed on KEGG's reference pathway by orthology. The organism may not use every step.

[Reactions]
  D-Fructose 6-phosphate <=> D-Mannose 6-phosphate. D-Mannose 6-phosphate <=> D-Fructose 6-phosphate (R00772, EC 5.3.1.8). Catalysed by mannose-6-phosphate isomerase: manA (FI9785_1292).
  D-Fructose => D-Fructose 6-phosphate. ATP + D-Fructose <=> ADP + D-Fructose 6-phosphate (R00760, EC 2.7.1.4). Catalysed by fructokinase: scrK (FI9785_76).
  D-Fructose 6-phosphate => D-Fructose 1,6-bisphosphate. ATP + D-Fructose 6-phosphate <=> ADP + D-Fructose 1,6-bisphosphate (R00756, EC 2.7.1.11). Catalysed by 6-phosphofructokinase 1: pfk (FI9785_1130).
  D-Fructose 1,6-bisphosphate <=> D-Glyceraldehyde 3-phosphate. D-Fructose 1,6-bisphosphate <=> Glycerone phosphate + D-Glyceraldehyde 3-phosphate (R01068, EC 4.1.2.13). Catalysed by fructose-bisphosphate aldolase, class II: fba (FI9785_529).
  D-Glyceraldehyde 3-phosphate <=> Glycerone phosphate (R01015, EC 5.3.1.1). Catalysed by triosephosphate isomerase (TIM): tpi (FI9785_1334).
  D-Fructose 1-phosphate <=> Glycerone phosphate + D-Glyceraldehyde (R02568, EC 4.1.2.13). Catalysed by fructose-bisphosphate aldolase, class II: fba.
  D-Fructose 1-phosphate => D-Fructose 1,6-bisphosphate. ATP + D-Fructose 1-phosphate <=> ADP + D-Fructose 1,6-bisphosphate (R13203, EC 2.7.1.56). Catalysed by 1-phosphofructokinase: fruB (FI9785_1654), FI9785_227.
  D-Fructose => D-Fructose 1-phosphate. Protein N(pi)-phospho-L-histidine + D-Fructose <=> Protein histidine + D-Fructose 1-phosphate (R03232, EC 2.7.1.202). Catalysed by fructose PTS system EIIBC or EIIC component: fruA (FI9785_1653).
  D-Mannose => D-Mannose 6-phosphate. Protein N(pi)-phospho-L-histidine + D-Mannose <=> Protein histidine + D-Mannose 6-phosphate (R02630, EC 2.7.1.191). Catalysed by mannose PTS system EIIA component: FI9785_188; mannose PTS system EIIAB component: FI9785_1601, manL (FI9785_1723); mannose PTS system EIIC component: FI9785_1600, manM (FI9785_1722), FI9785_186; mannose PTS system EIID component: FI9785_1599, manN (FI9785_1721), FI9785_187.
  D-Sorbitol => Sorbitol 6-phosphate. Protein N(pi)-phospho-L-histidine + D-Sorbitol <=> Protein histidine + Sorbitol 6-phosphate (R05820, EC 2.7.1.198). Catalysed by glucitol/sorbitol PTS system EIIA component: FI9785_1374.

This pathway is Fructose and mannose metabolism - Lactobacillus johnsonii FI9785.
KEGG pathway ljf00051
Class: Metabolism > Carbohydrate metabolism
